Tropane, piperidine and pyridine alkaloid biosynthesis in an organism or community that the file does not name
Subsystem of target_model_Cluster16_t1pks_otherks_t2pks (kaist-sbml/gem), a genome-scale metabolic model of an organism or community that the file does not name. It holds 3 reactions and 3 genes.

reaction | equation | compartment | EC | gene rule | PMID
primary-amine oxidase | 1-methylpyrrolinium + Hydrogen peroxide + Ammonium <-> O2 + N-methylputrescinium(2+) | cytoplasm | - | SAP1_RS11320 | -
putrescine:putrescine 4-aminobutyltransferase (ammonia-forming) | sym-homospermidinium(3+) + Ammonium <-> 2 Putrescine | cytoplasm | - | SAP1_RS08935 or SAP1_RS09460 | -
primary-amine oxidase | H2O + 1,5-Diaminopentane + O2 <-> 5-Aminopentanal + Hydrogen peroxide + Ammonium | cytoplasm | - | SAP1_RS11320 | -

Genes: SAP1_RS11320, SAP1_RS08935, SAP1_RS09460